One subsystem of SRR9220606.asm1 (Gibbons-Lab/2021_microbiome_course_data), a genome-scale metabolic model of an organism or community that the file does not name: 30 reactions and 32 genes.
The model file names no subsystems; reactions are grouped by the subsystem or pathway that their identifiers have in BiGG, VMH, KEGG or MetaCyc, so a group may be only a fragment of its pathway.

1. Acireductone dioxygenase, EC 1.13.11.54
   1,2-Dihydroxy-5-(methylthio)pent-1-en-3-one + O2 → 4-Methylthio-2-oxobutanoate + Formate + H+  (cytosol)
   Rhea 24504, 24505; KEGG R07364; MetaNetX MNXR95227

2. Methionine transaminase, EC 2.6.1.5, 2.6.1.57
   4-Methylthio-2-oxobutanoate + L-Glutamate ⇌ 2-Oxoglutarate + H+ + L-Methionine  (cytosol)
   Genes: k141_770_16
   Rhea 25796, 25797; KEGG R07396; MetaNetX MNXR95923

3. Methionine adenosyltransferase, EC 2.5.1.6
   ATP + H2O + L-Methionine → S-Adenosyl-L-methionine + Phosphate + Diphosphate  (cytosol)
   Genes: k141_534_79 or (k141_534_79 and k141_949_399)
   Rhea 21080, 21081; KEGG R00177; MetaNetX MNXR101407

4. Cytosine 5 methyltransferase, EC 2.1.1.37
   S-Adenosyl-L-methionine + Cytosine ⇌ 5-Methylcytosine + S-Adenosyl-L-homocysteine + H+  (cytosol)
   Genes: k141_1067_75 or k141_711_61
   MetaNetX MNXR97062

5. S-adenosylhomocysteine nucleosidase, EC 3.2.2.9
   S-Adenosyl-L-homocysteine + H2O → Adenine + S-Ribosyl-L-homocysteine  (cytosol)
   Genes: k141_345_39 or k141_345_40
   Rhea 17805, 17806; KEGG R00194; MetaNetX MNXR95625

6. S-ribosylhomocysteine cleavage enzyme, EC 4.4.1.21
   S-Ribosyl-L-homocysteine → 4,5-dihydroxy-2,3-pentanedione + L-Homocysteine  (cytosol)
   Genes: k141_601_190
   Rhea 17753, 17754; KEGG R01291; MetaNetX MNXR104026

7. Autoinducer-2 kinase
   ATP + 4,5-dihydroxy-2,3-pentanedione → ADP + (4S)-4-hydroxy-5-phosphonooxypentane-2,3-dione + H+  (cytosol)
   Genes: k141_1067_104

8. Phospho-AI-2 isomerase
   (4S)-4-hydroxy-5-phosphonooxypentane-2,3-dione → 3-hydroxy-5-phosphonooxypentane-2,4-dione  (cytosol)
   Genes: k141_1067_97

9. 3-hydroxy-2,4-pentadione 5-phosphate thiolase
   CoA + 3-hydroxy-5-phosphonooxypentane-2,4-dione → Acetyl-CoA + Dihydroxyacetone phosphate  (cytosol)
   Genes: k141_1067_98

10. Homoserine O trans acetylase, EC 2.3.1.31
   Acetyl-CoA + L-Homoserine → O Acetyl L homoserine + CoA  (cytosol)
   Genes: k141_359_5 or k141_534_20
   Rhea 13701, 13702; KEGG R01776; MetaNetX MNXR100736

11. O acetylhomoserine  thiol  lyase, EC 2.5.1.49
   O Acetyl L homoserine + Methanethiol → Acetate + H+ + L-Methionine  (cytosol)
   Genes: k141_949_35
   Rhea 10048, 10049; KEGG R00651; MetaNetX MNXR95634

12. Metb1 (rev), EC 2.5.1.48
   O Acetyl L homoserine + L-Cysteine ⇌ Acetate + L-Cystathionine + H+  (cytosol)
   Genes: k141_814_299
   Rhea 30931, 30932; KEGG R03217; MetaNetX MNXR95637

13. Cystathionine g lyase, EC 4.4.1.1
   L-Cystathionine + H2O → 2-Oxobutanoate + L-Cysteine + Ammonium  (cytosol)
   Genes: k141_247_19 or k141_814_299
   Rhea 14005, 14006; KEGG R01001; MetaNetX MNXR97012

14. O-succinylhomoserine lyase (L-cysteine), EC 2.5.1.48
   L-Cysteine + O-Succinyl-L-homoserine → L-Cystathionine + H+ + Succinate  (cytosol)
   Genes: k141_247_19 or k141_814_299
   Rhea 20397, 20398; KEGG R03260; MetaNetX MNXR104380

15. Cystathionine b-lyase, EC 4.4.1.8
   L-Cystathionine + H2O → L-Homocysteine + Ammonium + Pyruvate  (cytosol)
   Genes: k141_534_20 or k141_602_43 or k141_711_56 or k141_814_299
   Rhea 13965, 13966; KEGG R01286; MetaNetX MNXR96469

16. Adenosylhomocysteinase, EC 3.3.1.1
   S-Adenosyl-L-homocysteine + H2O ⇌ Adenosine + L-Homocysteine  (cytosol)
   Genes: k141_345_40
   Rhea 21708, 21709; KEGG R00192; MetaNetX MNXR95492

17. Cystathionine beta synthase, EC 4.2.1.22
   L-Homocysteine + L-Serine → L-Cystathionine + H2O  (cytosol)
   Genes: k141_814_300 or k141_949_35
   Rhea 10112, 10113; KEGG R01290; MetaNetX MNXR97019

18. Homocysteine S-methyltransferase, EC 2.1.1.10
   S-Adenosyl-L-methionine + L-Homocysteine → S-Adenosyl-L-homocysteine + H+ + L-Methionine  (cytosol)
   Genes: k141_1039_2 or k141_345_117 or k141_597_47
   Rhea 21820, 21821; KEGG R00650; MetaNetX MNXR100577

19. Methionine g lyase, EC 4.4.1.11
   H2O + L-Methionine → 2-Oxobutanoate + Methanethiol + Ammonium  (cytosol)
   Genes: k141_814_299
   Rhea 23800, 23801; KEGG R00654; MetaNetX MNXR101474

20. MS_1
   L-Homocysteine + 5 Methyltetrahydropteroyltri L glutamate C25H36N8O12 ⇌ Tetrahydropteroyltri L glutamate C24H34N8O12 + L-Methionine  (cytosol)
   Genes: k141_575_72

21. Homocysteine Methyltransferase, EC 2.1.1.10
   L-Homocysteine + S-Methyl-L-methionine → H+ + 2 L-Methionine  (cytosol)
   Genes: k141_597_47
   Rhea 26337, 26338; KEGG R11063; MetaNetX MNXR100578

22. Methionine synthase, EC 2.1.1.13
   5-Methyltetrahydrofolate + L-Homocysteine → H+ + L-Methionine + 5,6,7,8-Tetrahydrofolate  (cytosol)
   Genes: k141_1039_2 or k141_61_251 or k141_832_37 or (k141_1039_2 and k141_832_37)
   Rhea 11172, 11173; KEGG R00946; MetaNetX MNXR101481

23. 5 methyltetrahydropteroyltriglutamate homocysteine S methyltransferase, EC 2.1.1.14
   L-Homocysteine + 5 Methyltetrahydropteroyltri L glutamate C25H36N8O12 → Tetrahydropteroyltri L glutamate C24H34N8O12 + L-Methionine  (cytosol)
   Genes: k141_832_37
   Rhea 21196, 21197; KEGG R04405; MetaNetX MNXR101555

24. O succinylhomoserine lyase  H2S, EC 2.5.1.-, 2.5.1.48
   Hydrogen sulfide + O-Succinyl-L-homoserine ⇌ L-Homocysteine + Succinate + H+  (cytosol)
   Genes: k141_534_20 or k141_814_299
   Rhea 27826, 27827; KEGG R01288; MetaNetX MNXR104382

25. O-succinylhomoserine lyase (H2S), EC 2.5.1.-, 2.5.1.48
   Hydrogen sulfide + O-Succinyl-L-homoserine ⇌ H+ + L-Homocysteine + Succinate  (cytosol)
   Genes: k141_534_20 or k141_814_299
   Rhea 27826, 27827; KEGG R01288; MetaNetX MNXR104382

26. O acetylhomoserine  thiol  lyase, EC 2.5.1.49
   O Acetyl L homoserine + Hydrogen sulfide → Acetate + H+ + L-Homocysteine  (cytosol)
   Genes: k141_534_20 or k141_814_299
   Rhea 27822, 27823; KEGG R01287; MetaNetX MNXR95631

27. Homoserine O-succinyltransferase, EC 2.3.1.46
   L-Homoserine + Succinyl-CoA → CoA + O-Succinyl-L-homoserine  (cytosol)
   Genes: k141_359_5
   Rhea 22008, 22009; KEGG R01777; MetaNetX MNXR100741

28. O succinylhomoserine lyase  elimination   reversible, EC 2.5.1.48, 4.2.99.9
   H2O + O-Succinyl-L-homoserine → 2-Oxobutanoate + H+ + Ammonium + Succinate  (cytosol)
   Genes: k141_814_299
   KEGG R00999; MetaNetX MNXR104384

29. L-methionine-S-oxide reductase, EC 1.8.4.13, 1.8.4.14
   L-Methionine Sulfoxide + Reduced thioredoxin → H2O + L-Methionine + Oxidized thioredoxin  (cytosol)
   Genes: k141_807_93 or (k141_45_152 and k141_575_103) or (k141_45_152 and k141_576_106) or (k141_45_152 and k141_832_72) or (k141_575_103 and k141_807_93) or (k141_575_103 and k141_832_13) or (k141_576_106 and k141_807_93) or (k141_807_93 and k141_832_72) or (k141_832_13 and k141_832_72)
   KEGG R02025; MetaNetX MNXR101484

30. L-methionine-R-sulfoxide reductase, EC 1.8.4.14
   L-methionine-R-sulfoxide + Reduced thioredoxin → H2O + L-Methionine + Oxidized thioredoxin  (cytosol)
   Genes: k141_575_103 or k141_807_93 or k141_814_197 or k141_832_72 or (k141_45_152 and k141_575_103) or (k141_45_152 and k141_576_106) or (k141_45_152 and k141_832_72) or (k141_575_103 and k141_807_93) or (k141_575_103 and k141_814_197) or (k141_576_106 and k141_807_93) or (k141_807_93 and k141_832_72) or (k141_814_197 and k141_832_72)
   KEGG R07608; MetaNetX MNXR138594

Subsystem: Methionine Metabolism